One subsystem of 2702.514 (emmamglass/bacterialvaginosis_interactions), a genome-scale metabolic model of Gardnerella vaginalis: 3 reactions and 4 genes.
The model file names no subsystems; reactions are grouped by the subsystem or pathway that their identifiers have in BiGG, VMH, KEGG or MetaCyc, so a group may be only a fragment of its pathway.
Gene identifiers with a prefix, such as hae:halTADL_3051, appear to be sequence matches in KEGG and can belong to other species.

1. Formyltetrahydrofolate Hydrolase, EC 3.5.1.10
   H2O + 10-Formyltetrahydrofolate ⇌ Formate + H+ + Tetrahydrofolate  (cytosol)
   Genes: hae:halTADL_3051

2. Phosphoglycolate Phosphatase, Glyoxysomal, EC 3.1.3.18
   2-Phosphoglycolate + H2O → Phosphate + Glycolate  (cytosol)
   Genes: gvh:HMPREF9231_0751 or cgy:CGLY_10085

3. 1,2-Ethanediol:Nad+ Oxidoreductase, EC 1.1.1.77
   1,2-Ethanediol + NAD ⇌ NADH + H+ + Glycolaldehyde  (cytosol)
   Genes: gvh:HMPREF9231_0868

Genes: hae:halTADL_3051, gvh:HMPREF9231_0751, cgy:CGLY_10085, gvh:HMPREF9231_0868

Subsystem: Glyoxylate and dicarboxylate metabolism